pfal_GII (Chenmengpin/computational-biology): Glycerolipid metabolism
Organism: Plasmodium falciparum 3D7
9 reactions and 4 genes.

reaction | equation | compartment | EC | gene rule | PMID
TAGAH_pf_16_0_18_0_18_0: triacylglycerol acylhydrolase (16:0/18:0/18:0) | 1-hexadecanoyl-2,3-dioctadecanoyl-sn-glycerol + H2O → diacylglycerol(plasmodium,C16:0,C18:0) + H+ + octadecanoate(n-C18:0) | cytosol | - | PNPLA3 or PF3D7_1427100 or PF3D7_1126600 | -
TAGAH_pf_18_0_18_1_16_0: triacylglycerol acylhydrolase (18:0/18:1(9Z)/16:0) | Triacylglycerol(18:0/18:1(9Z)/16:0)or1-palmitoyl-2-stearoyl-3-oleoyl-glycerol + H2O → diacylglycerol(plasmodium,C18:0,C18:1) + H+ + Hexadecanoate(n-C16:0) | cytosol | - | PNPLA3 or PF3D7_1427100 or PF3D7_1126600 | -
DAGAH180181: 1,2-diacyl-sn-glycerol acylhydrolase (C18:0, C18:1) | diacylglycerol(plasmodium,C18:0,C18:1) + H2O → 1-monoacylglycerol(18:0) + H+ + octadecenoate(n-C18:1) | cytosol | - | PNPLA3 or PF3D7_1427100 or PF3D7_1126600 | -
MAGAH180: 1-acylglycerol acylhydrolase (18:0) | 1-monoacylglycerol(18:0) + H2O → Glycerol + H+ + octadecanoate(n-C18:0) | cytosol | - | XL2 | -
TAGAH_pf_18_1_18_2_18_2: triacylglycerol acylhydrolase (18:1/18:2/18:2) | 1-(9Z-octadecenoyl)-2,3-di-(9Z,12Z-octadecadienoyl)-sn-glycerol + H2O → diacylglycerol(plasmodium,C18:1,C18:2) + H+ + linoleicacid(allcisC18:2)n-6 | cytosol | - | PNPLA3 or PF3D7_1427100 or PF3D7_1126600 | -
TAGAH_pf_18_0_18_0_18_1: triacylglycerol acylhydrolase (18:1/18:2/18:2) | 1,2-dioctadecanoyl-3-(9Z-octadecenoyl)-sn-glycerol + H2O → diacylglycerol(plasmodium,C18:0,C18:0) + H+ + octadecenoate(n-C18:1) | cytosol | - | PNPLA3 or PF3D7_1427100 or PF3D7_1126600 | -
MAGAH160: 1-acylglycerol acylhydrolase (16:0) | 1-monoacylglycerol(16:0) + H2O → Glycerol + H+ + Hexadecanoate(n-C16:0) | cytosol | - | XL2 | -
DAGAH181181: 1,2-diacyl-sn-glycerol acylhydrolase (18:1,18:1) | diacylglycerol(plasmodium,C18:0,C18:2) + H2O → 1-monoacylglycerol(18:1) + H+ + octadecenoate(n-C18:1) | cytosol | - | PNPLA3 or PF3D7_1427100 or PF3D7_1126600 | -
MAGAH18111Z: 1-acylglycerol acylhydrolase (18:1(11Z)) | 1-monoacylglycerol(18:1) + H2O → Glycerol + H+ + octadecenoate(n-C18:1) | cytosol | - | XL2 | -